Sulfur metabolism in Salmonella enterica subsp enterica serovar Heidelberg str 41579
Subsystem of AGORA2 Salmonella enterica subsp enterica serovar Heidelberg str 41579, a genome-scale metabolic model of Salmonella enterica subsp enterica serovar Heidelberg str 41579, version 2.01. It holds 12 reactions and 20 genes.

- S-Alkyl-L-cysteine S-oxide ⇌ 2-aminoacrylic acid + Alkyl sulfenate in the cytosol. S-Alkyl-L-cysteine S-oxide alkyl-sulfenate-lyase, encoded by WP_000130270.1 or SEEH1579_RS44895.
- Menaquinol 8 + Phosphoadenosine phosphosulfate → 2 proton + Menaquinone 8 + adenosine 3,5-bismonophosphate(4-) + Sulfite in the cytosol. Adenosine phosphosulfate reductase (Menaquinol) (EC 1.8.4.8), encoded by 1124937.3.4835_12.peg.
- alpha-D-Glucosyl-1,6-alpha-D-glucosyl-1,6-alpha-D-glucosyl-1,3-1-O- alkyl-2-O-acylglycerol + Phosphoadenosine phosphosulfate ⇌ 6-Sulfo-alpha-D-glucosyl-1,6-alpha-D-glucosyl-1,6-alpha-D-glucosyl- 1,3-1-O-alkyl-2-O-acylglycerol + proton + adenosine 3,5-bismonophosphate(4-) in the cytosol. 3-Phosphoadenylylsulfate:triglucosyl-1-O-alkyl-2-O-acylglycerol 6-sulfotransferase, encoded by WP_000899644.1 or WP_000460259.1.
- 5 proton + 3 Nicotinamide adenine dinucleotide phosphate - reduced + Sulfite → 3 Water + Hydrogen sulfide + 3 Nicotinamide adenine dinucleotide phosphate in the cytosol. sulfite reductase (NADPH2) (EC 1.8.1.2), encoded by 1124937.3.4836_14.peg or 1124937.3.4837_15.peg.
- hydrogen cyanide + thiosulfate(2-) ⇌ proton + Sulfite + thiocyanate in the cytosol. Thiosulfate Sulfurtransferase (EC 2.8.1.1), encoded by SEEH1579_RS41790.
- 2 Aryl thiol + Hydroperoxide ⇌ Water + alcohol + Oxidized thiol-containing reductant (R-S-S-R) in the cytosol. thiol-containing-reductant:hydroperoxide oxidoreductase, encoded by WP_000152297.1 or WP_001068686.1.
- Acetoacetate + Coenzyme M + Nicotinamide adenine dinucleotide phosphate ⇌ Carbon dioxide + Nicotinamide adenine dinucleotide phosphate - reduced + 2-(2-Oxopropylthio)ethanesulfonate in the cytosol. 2-mercaptoethanesulfonate,acetoacetate:NADP+ oxidoreductase, encoded by WP_000537407.1.
- Water + S-Methyl-3-phospho-1-thio-D-glycerate ⇌ proton + S-Methyl-1-thio-D-glycerate + hydrogenphosphate in the cytosol. S-Methyl-3-phospho-1-thio-D-glycerate phosphohydrolase, encoded by WP_000359657.1 or SEEH1579_RS41580.
- hydrogenphosphate + Sulfoacetaldehyde → Acetyl phosphate + proton + Sulfite in the cytosol. Sulfoacetaldehyde acetyltransferase (EC 2.3.3.15), encoded by SEEH1579_RS25975 or WP_000132748.1.
- ATP + GTP + Water + sulfate → 5-adenylyl sulfate(2-) + GDP + hydrogenphosphate + Diphosphate in the cytosol. Sulfate adenyltransferase (EC 2.7.7.4), encoded by (SEEH1579_RS47760 or WP_000372384.1) and SEEH1579_RS47755.
- Water + Phosphoadenosine phosphosulfate + Reduced thioredoxin → AMP + 2 proton + hydrogenphosphate + Sulfite + Oxidized thioredoxin in the cytosol. AMP,sulfite:thioredoxin-disulfide oxidoreductase(adenosine-5-phosphosulfate-forming) (EC 1.8.4.10), encoded by SEEH1579_RS47815 and unknown gene.
- proton + Nicotinamide adenine dinucleotide phosphate - reduced + Oxidized thioredoxin ⇌ Nicotinamide adenine dinucleotide phosphate + Reduced thioredoxin in the cytosol. Thioredoxin reductase (EC 1.8.1.9), encoded by SEEH1579_RS39305.